L-lysine degradation V in an organism or community that the file does not name
Subsystem of Andres (Talon-Jost/SynCom), a genome-scale metabolic model of an organism or community that the file does not name. It holds 18 reactions and 14 genes.

reaction | equation | compartment | EC | gene rule | PMID
glycine:oxygen oxidoreductase (deaminating) | H2O + O2 + Glycine => H2O2 + Glyoxalate + NH3 | cytosol | 1.4.3.3 | gnl_DSMZ_unitig_0_quiver_consensus_2648275_2647037 or gnl_DSMZ_unitig_0_quiver_consensus_6065880_6064837 | -
lysine racemase | L-Lysine <=> D-Lysine | cytosol | 5.1.1.10, 5.1.1.5 | gnl_DSMZ_unitig_0_quiver_consensus_3787173_3787856 | -
L-Pipecolate:NAD+ 2-oxidoreductase | NAD + L-Pipecolate => 2 H+ + NADH + delta1-Piperideine-2-carboxylate | cytosol | 1.5.1.49, 1.5.1.1 | gnl_DSMZ_unitig_0_quiver_consensus_2376510_2377358 | -
L-Pipecolate:NADP+ 2-oxidoreductase | NADP + L-Pipecolate => 2 H+ + NADPH + delta1-Piperideine-2-carboxylate | cytosol | 1.5.1.49, 1.5.1.1 | gnl_DSMZ_unitig_0_quiver_consensus_2376510_2377358 | -
L-Pipecolate:oxygen 1,6-oxidoreductase | O2 + L-Pipecolate => H+ + H2O2 + delta1-Piperideine-6-L-carboxylate | cytosol | 1.5.3.7 | gnl_DSMZ_unitig_0_quiver_consensus_4330771_4329539 or gnl_DSMZ_unitig_0_quiver_consensus_690683_691954 | -
D-Ornithine:oxygen oxidoreductase (deaminating) | H2O + O2 + D-Ornithine => H2O2 + NH3 + 2-Oxo-5-aminovalerate | cytosol | 1.4.3.3 | gnl_DSMZ_unitig_0_quiver_consensus_2648275_2647037 | -
D-Proline:oxygen oxidoreductase (deaminating) | O2 + D-Proline => H+ + H2O2 + 1-Pyrroline-2-carboxylate | cytosol | 1.4.3.3 | gnl_DSMZ_unitig_0_quiver_consensus_2648275_2647037 | -
L-proline:NAD+ 2-oxidoreductase | 2 H+ + NADH + 1-Pyrroline-2-carboxylate => NAD + L-Proline | cytosol | 1.5.1.49, 1.5.1.1 | gnl_DSMZ_unitig_0_quiver_consensus_2376510_2377358 | -
L-proline:NADP+ 2-oxidoreductase | 2 H+ + NADPH + 1-Pyrroline-2-carboxylate => NADP + L-Proline | cytosol | 1.5.1.49, 1.5.1.1 | gnl_DSMZ_unitig_0_quiver_consensus_2376510_2377358 | -
D-Arginine:oxygen oxidoreductase (deaminating) | H2O + O2 + D-Arginine => H2O2 + NH3 + 2-Oxo-5-guanidinopentanoate | cytosol | 1.4.3.3 | gnl_DSMZ_unitig_0_quiver_consensus_2648275_2647037 | -
L-2-Aminoadipate-6-semialdehyde:NAD(P)+ 6-oxidoreductase | PPi + alpha-Aminoadipoyl-C6-AMP => ATP + L-2-Aminoadipate | cytosol | 1.2.1.31 | gnl_DSMZ_unitig_0_quiver_consensus_3383549_3393055 or gnl_DSMZ_unitig_0_quiver_consensus_3393449_3402652 or gnl_DSMZ_unitig_0_quiver_consensus_3406435_3415653 or gnl_DSMZ_unitig_0_quiver_consensus_3412849_3422001 or gnl_DSMZ_unitig_0_quiver_consensus_3422973_3432332 or gnl_DSMZ_unitig_0_quiver_consensus_3432489_3442847 or gnl_DSMZ_unitig_0_quiver_consensus_4727494_4717817 | -
L-2-Aminoadipate:2-oxoglutarate aminotransferase | 2-Oxoglutarate + L-2-Aminoadipate <=> L-Glutamate + 2-Oxoadipate | cytosol | 2.6.1.39 | gnl_DSMZ_unitig_0_quiver_consensus_5027298_5026210 | -
L-2-Aminoadipate-6-semialdehyde:NAD+ 6-oxidoreductase | H2O + NAD + 2-Aminoadipate 6-semialdehyde <=> 2 H+ + NADH + L-2-Aminoadipate | cytosol | 1.2.1.31 | gnl_DSMZ_unitig_0_quiver_consensus_3383549_3393055 or gnl_DSMZ_unitig_0_quiver_consensus_3393449_3402652 or gnl_DSMZ_unitig_0_quiver_consensus_3406435_3415653 or gnl_DSMZ_unitig_0_quiver_consensus_3412849_3422001 or gnl_DSMZ_unitig_0_quiver_consensus_3422973_3432332 or gnl_DSMZ_unitig_0_quiver_consensus_3432489_3442847 or gnl_DSMZ_unitig_0_quiver_consensus_4727494_4717817 | -
L-2-Aminoadipate-6-semialdehyde:NADP+ 6-oxidoreductase | H2O + NADP + 2-Aminoadipate 6-semialdehyde <=> 2 H+ + NADPH + L-2-Aminoadipate | cytosol | 1.2.1.31 | gnl_DSMZ_unitig_0_quiver_consensus_3383549_3393055 or gnl_DSMZ_unitig_0_quiver_consensus_3393449_3402652 or gnl_DSMZ_unitig_0_quiver_consensus_3406435_3415653 or gnl_DSMZ_unitig_0_quiver_consensus_3412849_3422001 or gnl_DSMZ_unitig_0_quiver_consensus_3422973_3432332 or gnl_DSMZ_unitig_0_quiver_consensus_3432489_3442847 or gnl_DSMZ_unitig_0_quiver_consensus_4727494_4717817 | -
cis-4-Hydroxy-D-proline:oxygen oxidoreductase (deaminating) | O2 + cis-4-Hydroxy-D-proline => H+ + H2O2 + 1-Pyrroline-4-hydroxy-2-carboxylate | cytosol | 1.4.3.3 | gnl_DSMZ_unitig_0_quiver_consensus_2648275_2647037 | -
D-alanine:oxygen oxidoreductase (deaminating) | H2O + O2 + D-Alanine => Pyruvate + H2O2 + NH3 | cytosol | 1.4.3.3 | gnl_DSMZ_unitig_0_quiver_consensus_2648275_2647037 or gnl_DSMZ_unitig_0_quiver_consensus_6065880_6064837 | -
cephalosporin C:oxygen oxidoreductase (deaminating) | H2O + O2 + Cephalosporin C => H2O2 + NH3 + 7-(5-Carboxyl-5-oxopentanyl)aminocephalosporinate | cytosol | 1.4.3.3 | gnl_DSMZ_unitig_0_quiver_consensus_2648275_2647037 | -
D-Amino-acid:oxygen oxidoreductase (deaminating) | H2O + H+ + O2 + D-Amino acid => H2O2 + NH3 + 2-Oxo acid | cytosol | 1.4.3.3 | gnl_DSMZ_unitig_0_quiver_consensus_2648275_2647037 | -